Reactions with no subsystem in an organism or community that the file does not name (part 93 of 106)
Subsystem of modelKMX_Hemoglobin (edkerk/pcSecYeastSpecies), a genome-scale metabolic model of an organism or community that the file does not name. It holds 17128 reactions and 738 genes.

16058. KLMA_60342 Misfolding
   KLMA 60342 misfolding -> KLMA 60342 subunit  (cytoplasm)

16059. r_KLMA_60342_subunit_degradation
   678 ATP + 678 H2O + KLMA 60342 subunit -> 678 H+ + 678 ADP + 678 phosphate + 33 L-glycine + 61 L-serine + 29 L-glutamate + 17 L-glutamine + 23 L-aspartate + 27 L-alanine + 38 L-asparagine + 25 L-arginine + 37 L-threonine + 9 L-cysteine + 4 L-tryptophan + 16 L-methionine + 50 L-leucine + 34 L-valine + 28 L-isoleucine + 30 L-lysine + 18 L-proline + 14 L-histidine + 15 L-phenylalanine + 15 L-tyrosine  (cytoplasm)

16060. KLMA_60344 folding into c
   KLMA 60344 peptide -> KLMA 60344 folding  (cytoplasm)

16061. KLMA_60344 Misfolding
   KLMA 60344 folding -> KLMA 60344 misfolding  (cytoplasm)

16062. KLMA_60344 Misfolding
   KLMA 60344 misfolding -> KLMA 60344 subunit  (cytoplasm)

16063. r_KLMA_60344_subunit_degradation
   750 ATP + 750 H2O + KLMA 60344 subunit -> 750 H+ + 750 ADP + 750 phosphate + 22 L-glycine + 35 L-serine + 40 L-glutamate + 33 L-glutamine + 41 L-aspartate + 18 L-alanine + 39 L-asparagine + 23 L-arginine + 30 L-threonine + 8 L-cysteine + 3 L-tryptophan + 10 L-methionine + 74 L-leucine + 32 L-valine + 42 L-isoleucine + 49 L-lysine + 22 L-proline + 10 L-histidine + 28 L-phenylalanine + 19 L-tyrosine  (cytoplasm)

16064. KLMA_60372_Post_translation_PSTA_sec_RAC_complex
   KLMA 60372 peptide -> KLMA 60372 translocate 1  (cytoplasm)

16065. KLMA_60372_Post_translation_PSTA_sec_Ssa1_Ydj1_Snl1_complex
   ATP + H2O + KLMA 60372 translocate 1 -> H+ + ADP + phosphate + KLMA 60372 translocate 2  (cytoplasm)

16066. KLMA_60372_Post_translation_PSTA_sec_SEC61SEC63C_complex
   KLMA 60372 translocate 2 -> KLMA 60372 translocate 3  (cytoplasm)

16067. KLMA_60380_Post_translation_PSTA_sec_RAC_complex
   KLMA 60380 peptide -> KLMA 60380 translocate 1  (cytoplasm)

16068. KLMA_60380_Post_translation_PSTA_sec_Ssa1_Ydj1_Snl1_complex
   ATP + H2O + KLMA 60380 translocate 1 -> H+ + ADP + phosphate + KLMA 60380 translocate 2  (cytoplasm)

16069. KLMA_60380_Post_translation_PSTA_sec_SEC61SEC63C_complex
   KLMA 60380 translocate 2 -> KLMA 60380 translocate 3  (cytoplasm)

16070. KLMA_60410 folding into c
   KLMA 60410 peptide -> KLMA 60410 folding  (cytoplasm)

16071. KLMA_60410 Misfolding
   KLMA 60410 folding -> KLMA 60410 misfolding  (cytoplasm)

16072. KLMA_60410 Misfolding
   KLMA 60410 misfolding -> KLMA 60410 subunit  (cytoplasm)

16073. r_KLMA_60410_subunit_degradation
   704 ATP + 704 H2O + KLMA 60410 subunit -> 704 H+ + 704 ADP + 704 phosphate + 31 L-glycine + 50 L-serine + 48 L-glutamate + 27 L-glutamine + 32 L-aspartate + 32 L-alanine + 31 L-asparagine + 23 L-arginine + 29 L-threonine + L-cysteine + 2 L-tryptophan + 12 L-methionine + 46 L-leucine + 35 L-valine + 39 L-isoleucine + 34 L-lysine + 23 L-proline + 11 L-histidine + 22 L-phenylalanine + 15 L-tyrosine  (cytoplasm)

16074. KLMA_60484 folding into c
   KLMA 60484 peptide -> KLMA 60484 folding  (cytoplasm)

16075. KLMA_60484 Misfolding
   KLMA 60484 folding -> KLMA 60484 misfolding  (cytoplasm)

16076. KLMA_60484 Misfolding
   KLMA 60484 misfolding -> KLMA 60484 subunit  (cytoplasm)

16077. r_KLMA_60484_subunit_degradation
   1081 ATP + 1081 H2O + KLMA 60484 subunit -> 1081 H+ + 1081 ADP + 1081 phosphate + 63 L-glycine + 40 L-serine + 70 L-glutamate + 24 L-glutamine + 72 L-aspartate + 79 L-alanine + 34 L-asparagine + 50 L-arginine + 43 L-threonine + 4 L-cysteine + 2 L-tryptophan + 23 L-methionine + 69 L-leucine + 63 L-valine + 53 L-isoleucine + 51 L-lysine + 38 L-proline + 9 L-histidine + 28 L-phenylalanine + 18 L-tyrosine  (cytoplasm)

16078. KLMA_60505_Post_translation_PSTA_sec_RAC_complex
   KLMA 60505 peptide -> KLMA 60505 translocate 1  (cytoplasm)

16079. KLMA_60505_Post_translation_PSTA_sec_Ssa1_Ydj1_Snl1_complex
   ATP + H2O + KLMA 60505 translocate 1 -> H+ + ADP + phosphate + KLMA 60505 translocate 2  (cytoplasm)

16080. KLMA_60505_Post_translation_PSTA_sec_SEC61SEC63C_complex
   KLMA 60505 translocate 2 -> KLMA 60505 translocate 3  (cytoplasm)

16081. KLMA_60508 folding into c
   KLMA 60508 peptide -> KLMA 60508 folding  (cytoplasm)

16082. KLMA_60508 Misfolding
   KLMA 60508 folding -> KLMA 60508 misfolding  (cytoplasm)

16083. KLMA_60508 Misfolding
   KLMA 60508 misfolding -> KLMA 60508 subunit  (cytoplasm)

16084. r_KLMA_60508_subunit_degradation
   1632 ATP + 1632 H2O + KLMA 60508 subunit -> 1632 H+ + 1632 ADP + 1632 phosphate + 60 L-glycine + 146 L-serine + 74 L-glutamate + 40 L-glutamine + 64 L-aspartate + 125 L-alanine + 77 L-asparagine + 36 L-arginine + 89 L-threonine + 3 L-cysteine + 19 L-tryptophan + 10 L-methionine + 105 L-leucine + 72 L-valine + 58 L-isoleucine + 82 L-lysine + 109 L-proline + 22 L-histidine + 41 L-phenylalanine + 25 L-tyrosine  (cytoplasm)

16085. KLMA_60523 folding into c
   KLMA 60523 peptide -> KLMA 60523 folding  (cytoplasm)

16086. KLMA_60523 Misfolding
   KLMA 60523 folding -> KLMA 60523 misfolding  (cytoplasm)

16087. KLMA_60523 Misfolding
   KLMA 60523 misfolding -> KLMA 60523 subunit  (cytoplasm)

16088. r_KLMA_60523_subunit_degradation
   1574 ATP + 1574 H2O + KLMA 60523 subunit -> 1574 H+ + 1574 ADP + 1574 phosphate + 56 L-glycine + 98 L-serine + 89 L-glutamate + 48 L-glutamine + 78 L-aspartate + 93 L-alanine + 62 L-asparagine + 51 L-arginine + 64 L-threonine + 8 L-cysteine + 19 L-tryptophan + 16 L-methionine + 117 L-leucine + 88 L-valine + 80 L-isoleucine + 80 L-lysine + 47 L-proline + 31 L-histidine + 55 L-phenylalanine + 32 L-tyrosine  (cytoplasm)

16089. KLMA_70031 signal peptide recognition
   KLMA 70031 peptide -> KLMA 70031 translocate 1  (cytoplasm)

16090. KLMA_70031 signal peptide recognition
   KLMA 70031 translocate 1 -> KLMA 70031 translocate 2  (cytoplasm)

16091. Biding of KLMA_70031-SRPC-SRC to the translocator SEC61C SRCPC and SRC dissociation
   2 H2O + 2 GTP + KLMA 70031 translocate 2 -> H+ + 2 phosphate + 2 GDP + KLMA 70031 translocate 3  (cytoplasm)

16092. Biding of KLMA_70031-SRPC-SRC to the translocator SEC61C alternative SRCPC and SRC dissociation
   2 H2O + 2 GTP + KLMA 70031 translocate 2 -> H+ + 2 phosphate + 2 GDP + KLMA 70031 translocate 3  (cytoplasm)

16093. KLMA_70049 signal peptide recognition
   KLMA 70049 peptide -> KLMA 70049 translocate 1  (cytoplasm)

16094. KLMA_70049 signal peptide recognition
   KLMA 70049 translocate 1 -> KLMA 70049 translocate 2  (cytoplasm)

16095. Biding of KLMA_70049-SRPC-SRC to the translocator SEC61C SRCPC and SRC dissociation
   2 H2O + 2 GTP + KLMA 70049 translocate 2 -> H+ + 2 phosphate + 2 GDP + KLMA 70049 translocate 3  (cytoplasm)

16096. Biding of KLMA_70049-SRPC-SRC to the translocator SEC61C alternative SRCPC and SRC dissociation
   2 H2O + 2 GTP + KLMA 70049 translocate 2 -> H+ + 2 phosphate + 2 GDP + KLMA 70049 translocate 3  (cytoplasm)

16097. KLMA_70075 folding into c
   KLMA 70075 peptide -> KLMA 70075 folding  (cytoplasm)

16098. KLMA_70075 Misfolding
   KLMA 70075 folding -> KLMA 70075 misfolding  (cytoplasm)

16099. KLMA_70075 Misfolding
   KLMA 70075 misfolding -> KLMA 70075 subunit  (cytoplasm)

16100. r_KLMA_70075_subunit_degradation
   2282 ATP + 2282 H2O + KLMA 70075 subunit -> 2282 H+ + 2282 ADP + 2282 phosphate + 29 L-glycine + 177 L-serine + 228 L-glutamate + 81 L-glutamine + 114 L-aspartate + 80 L-alanine + 107 L-asparagine + 51 L-arginine + 106 L-threonine + 7 L-cysteine + 7 L-tryptophan + 20 L-methionine + 247 L-leucine + 75 L-valine + 111 L-isoleucine + 191 L-lysine + 29 L-proline + 20 L-histidine + 50 L-phenylalanine + 27 L-tyrosine  (cytoplasm)

16101. KLMA_70091 signal peptide recognition
   KLMA 70091 peptide -> KLMA 70091 translocate 1  (cytoplasm)

16102. KLMA_70091 signal peptide recognition
   KLMA 70091 translocate 1 -> KLMA 70091 translocate 2  (cytoplasm)

16103. Biding of KLMA_70091-SRPC-SRC to the translocator SEC61C SRCPC and SRC dissociation
   2 H2O + 2 GTP + KLMA 70091 translocate 2 -> H+ + 2 phosphate + 2 GDP + KLMA 70091 translocate 3  (cytoplasm)

16104. Biding of KLMA_70091-SRPC-SRC to the translocator SEC61C alternative SRCPC and SRC dissociation
   2 H2O + 2 GTP + KLMA 70091 translocate 2 -> H+ + 2 phosphate + 2 GDP + KLMA 70091 translocate 3  (cytoplasm)

16105. KLMA_70106_Post_translation_PSTA_sec_RAC_complex
   KLMA 70106 peptide -> KLMA 70106 translocate 1  (cytoplasm)

16106. KLMA_70106_Post_translation_PSTA_sec_Ssa1_Ydj1_Snl1_complex
   ATP + H2O + KLMA 70106 translocate 1 -> H+ + ADP + phosphate + KLMA 70106 translocate 2  (cytoplasm)

16107. KLMA_70106_Post_translation_PSTA_sec_SEC61SEC63C_complex
   KLMA 70106 translocate 2 -> KLMA 70106 translocate 3  (cytoplasm)

16108. KLMA_70117 signal peptide recognition
   KLMA 70117 peptide -> KLMA 70117 translocate 1  (cytoplasm)

16109. KLMA_70117 signal peptide recognition
   KLMA 70117 translocate 1 -> KLMA 70117 translocate 2  (cytoplasm)

16110. Biding of KLMA_70117-SRPC-SRC to the translocator SEC61C SRCPC and SRC dissociation
   2 H2O + 2 GTP + KLMA 70117 translocate 2 -> H+ + 2 phosphate + 2 GDP + KLMA 70117 translocate 3  (cytoplasm)

16111. Biding of KLMA_70117-SRPC-SRC to the translocator SEC61C alternative SRCPC and SRC dissociation
   2 H2O + 2 GTP + KLMA 70117 translocate 2 -> H+ + 2 phosphate + 2 GDP + KLMA 70117 translocate 3  (cytoplasm)

16112. KLMA_70137 folding into c
   KLMA 70137 peptide -> KLMA 70137 folding  (cytoplasm)

16113. KLMA_70137 Misfolding
   KLMA 70137 folding -> KLMA 70137 misfolding  (cytoplasm)

16114. KLMA_70137 Misfolding
   KLMA 70137 misfolding -> KLMA 70137 subunit  (cytoplasm)

16115. r_KLMA_70137_subunit_degradation
   1049 ATP + 1049 H2O + KLMA 70137 subunit -> 1049 H+ + 1049 ADP + 1049 phosphate + 30 L-glycine + 74 L-serine + 40 L-glutamate + 31 L-glutamine + 51 L-aspartate + 60 L-alanine + 47 L-asparagine + 25 L-arginine + 37 L-threonine + 7 L-cysteine + 3 L-tryptophan + 15 L-methionine + 115 L-leucine + 54 L-valine + 61 L-isoleucine + 64 L-lysine + 29 L-proline + 19 L-histidine + 26 L-phenylalanine + 20 L-tyrosine  (cytoplasm)

16116. KLMA_70168 folding into c
   KLMA 70168 peptide -> KLMA 70168 folding  (cytoplasm)

16117. KLMA_70168 Misfolding
   KLMA 70168 folding -> KLMA 70168 misfolding  (cytoplasm)

16118. KLMA_70168 Misfolding
   KLMA 70168 misfolding -> KLMA 70168 subunit  (cytoplasm)

16119. r_KLMA_70168_subunit_degradation
   1032 ATP + 1032 H2O + KLMA 70168 subunit -> 1032 H+ + 1032 ADP + 1032 phosphate + 20 L-glycine + 47 L-serine + 70 L-glutamate + 47 L-glutamine + 52 L-aspartate + 36 L-alanine + 41 L-asparagine + 35 L-arginine + 46 L-threonine + 16 L-cysteine + 8 L-tryptophan + 21 L-methionine + 77 L-leucine + 44 L-valine + 67 L-isoleucine + 65 L-lysine + 20 L-proline + 16 L-histidine + 40 L-phenylalanine + 27 L-tyrosine  (cytoplasm)

16120. KLMA_70241 signal peptide recognition
   KLMA 70241 peptide -> KLMA 70241 translocate 1  (cytoplasm)

16121. KLMA_70241 signal peptide recognition
   KLMA 70241 translocate 1 -> KLMA 70241 translocate 2  (cytoplasm)

16122. Biding of KLMA_70241-SRPC-SRC to the translocator SEC61C SRCPC and SRC dissociation
   2 H2O + 2 GTP + KLMA 70241 translocate 2 -> H+ + 2 phosphate + 2 GDP + KLMA 70241 translocate 3  (cytoplasm)

16123. Biding of KLMA_70241-SRPC-SRC to the translocator SEC61C alternative SRCPC and SRC dissociation
   2 H2O + 2 GTP + KLMA 70241 translocate 2 -> H+ + 2 phosphate + 2 GDP + KLMA 70241 translocate 3  (cytoplasm)

16124. KLMA_70250_Post_translation_PSTA_sec_RAC_complex
   KLMA 70250 peptide -> KLMA 70250 translocate 1  (cytoplasm)

16125. KLMA_70250_Post_translation_PSTA_sec_Ssa1_Ydj1_Snl1_complex
   ATP + H2O + KLMA 70250 translocate 1 -> H+ + ADP + phosphate + KLMA 70250 translocate 2  (cytoplasm)

16126. KLMA_70250_Post_translation_PSTA_sec_SEC61SEC63C_complex
   KLMA 70250 translocate 2 -> KLMA 70250 translocate 3  (cytoplasm)

16127. KLMA_70279_Post_translation_PSTA_sec_RAC_complex
   KLMA 70279 peptide -> KLMA 70279 translocate 1  (cytoplasm)

16128. KLMA_70279_Post_translation_PSTA_sec_Ssa1_Ydj1_Snl1_complex
   ATP + H2O + KLMA 70279 translocate 1 -> H+ + ADP + phosphate + KLMA 70279 translocate 2  (cytoplasm)

16129. KLMA_70279_Post_translation_PSTA_sec_SEC61SEC63C_complex
   KLMA 70279 translocate 2 -> KLMA 70279 translocate 3  (cytoplasm)

16130. KLMA_70367 signal peptide recognition
   KLMA 70367 peptide -> KLMA 70367 translocate 1  (cytoplasm)

16131. KLMA_70367 signal peptide recognition
   KLMA 70367 translocate 1 -> KLMA 70367 translocate 2  (cytoplasm)

16132. Biding of KLMA_70367-SRPC-SRC to the translocator SEC61C SRCPC and SRC dissociation
   2 H2O + 2 GTP + KLMA 70367 translocate 2 -> H+ + 2 phosphate + 2 GDP + KLMA 70367 translocate 3  (cytoplasm)

16133. Biding of KLMA_70367-SRPC-SRC to the translocator SEC61C alternative SRCPC and SRC dissociation
   2 H2O + 2 GTP + KLMA 70367 translocate 2 -> H+ + 2 phosphate + 2 GDP + KLMA 70367 translocate 3  (cytoplasm)

16134. KLMA_70378 signal peptide recognition
   KLMA 70378 peptide -> KLMA 70378 translocate 1  (cytoplasm)

16135. KLMA_70378 signal peptide recognition
   KLMA 70378 translocate 1 -> KLMA 70378 translocate 2  (cytoplasm)

16136. Biding of KLMA_70378-SRPC-SRC to the translocator SEC61C SRCPC and SRC dissociation
   2 H2O + 2 GTP + KLMA 70378 translocate 2 -> H+ + 2 phosphate + 2 GDP + KLMA 70378 translocate 3  (cytoplasm)

16137. Biding of KLMA_70378-SRPC-SRC to the translocator SEC61C alternative SRCPC and SRC dissociation
   2 H2O + 2 GTP + KLMA 70378 translocate 2 -> H+ + 2 phosphate + 2 GDP + KLMA 70378 translocate 3  (cytoplasm)

16138. KLMA_70400 folding into c
   KLMA 70400 peptide -> KLMA 70400 folding  (cytoplasm)

16139. KLMA_70400 Misfolding
   KLMA 70400 folding -> KLMA 70400 misfolding  (cytoplasm)

16140. KLMA_70400 Misfolding
   KLMA 70400 misfolding -> KLMA 70400 subunit  (cytoplasm)

16141. r_KLMA_70400_subunit_degradation
   1242 ATP + 1242 H2O + KLMA 70400 subunit -> 1242 H+ + 1242 ADP + 1242 phosphate + 37 L-glycine + 97 L-serine + 74 L-glutamate + 40 L-glutamine + 58 L-aspartate + 66 L-alanine + 44 L-asparagine + 29 L-arginine + 50 L-threonine + 14 L-cysteine + L-tryptophan + 11 L-methionine + 114 L-leucine + 63 L-valine + 65 L-isoleucine + 60 L-lysine + 41 L-proline + 31 L-histidine + 43 L-phenylalanine + 19 L-tyrosine  (cytoplasm)

16142. KLMA_80036 folding into c
   KLMA 80036 peptide -> KLMA 80036 folding  (cytoplasm)

16143. KLMA_80036 Misfolding
   KLMA 80036 folding -> KLMA 80036 misfolding  (cytoplasm)

16144. KLMA_80036 Misfolding
   KLMA 80036 misfolding -> KLMA 80036 subunit  (cytoplasm)

16145. r_KLMA_80036_subunit_degradation
   431 ATP + 431 H2O + KLMA 80036 subunit -> 431 H+ + 431 ADP + 431 phosphate + 26 L-glycine + 30 L-serine + 29 L-glutamate + 10 L-glutamine + 20 L-aspartate + 46 L-alanine + 20 L-asparagine + 5 L-arginine + 8 L-threonine + L-cysteine + 18 L-methionine + 24 L-leucine + 15 L-valine + 11 L-isoleucine + 32 L-lysine + 17 L-proline + L-histidine + 10 L-phenylalanine + 10 L-tyrosine  (cytoplasm)

16146. KLMA_80067 signal peptide recognition
   KLMA 80067 peptide -> KLMA 80067 translocate 1  (cytoplasm)

16147. KLMA_80067 signal peptide recognition
   KLMA 80067 translocate 1 -> KLMA 80067 translocate 2  (cytoplasm)

16148. Biding of KLMA_80067-SRPC-SRC to the translocator SEC61C SRCPC and SRC dissociation
   2 H2O + 2 GTP + KLMA 80067 translocate 2 -> H+ + 2 phosphate + 2 GDP + KLMA 80067 translocate 3  (cytoplasm)

16149. Biding of KLMA_80067-SRPC-SRC to the translocator SEC61C alternative SRCPC and SRC dissociation
   2 H2O + 2 GTP + KLMA 80067 translocate 2 -> H+ + 2 phosphate + 2 GDP + KLMA 80067 translocate 3  (cytoplasm)

16150. KLMA_80155 folding into c
   KLMA 80155 peptide -> KLMA 80155 folding  (cytoplasm)

16151. KLMA_80155 Misfolding
   KLMA 80155 folding -> KLMA 80155 misfolding  (cytoplasm)

16152. KLMA_80155 Misfolding
   KLMA 80155 misfolding -> KLMA 80155 subunit  (cytoplasm)

16153. r_KLMA_80155_subunit_degradation
   1192 ATP + 1192 H2O + KLMA 80155 subunit -> 1192 H+ + 1192 ADP + 1192 phosphate + 49 L-glycine + 55 L-serine + 46 L-glutamate + 62 L-glutamine + 44 L-aspartate + 73 L-alanine + 44 L-asparagine + 41 L-arginine + 52 L-threonine + 10 L-cysteine + 4 L-tryptophan + 29 L-methionine + 94 L-leucine + 64 L-valine + 48 L-isoleucine + 38 L-lysine + 75 L-proline + 22 L-histidine + 36 L-phenylalanine + 32 L-tyrosine  (cytoplasm)

16154. KLMA_80173 folding into c
   KLMA 80173 peptide -> KLMA 80173 folding  (cytoplasm)

16155. KLMA_80173 Misfolding
   KLMA 80173 folding -> KLMA 80173 misfolding  (cytoplasm)

16156. KLMA_80173 Misfolding
   KLMA 80173 misfolding -> KLMA 80173 subunit  (cytoplasm)

16157. r_KLMA_80173_subunit_degradation
   533 ATP + 533 H2O + KLMA 80173 subunit -> 533 H+ + 533 ADP + 533 phosphate + 53 L-glycine + 25 L-serine + 35 L-glutamate + 20 L-glutamine + 24 L-aspartate + 24 L-alanine + 15 L-asparagine + 17 L-arginine + 11 L-threonine + 10 L-cysteine + 6 L-methionine + 26 L-leucine + 25 L-valine + 23 L-isoleucine + 37 L-lysine + 24 L-proline + 8 L-histidine + 16 L-phenylalanine + 12 L-tyrosine  (cytoplasm)

16158. KLMA_80181 folding into c
   KLMA 80181 peptide -> KLMA 80181 folding  (cytoplasm)

16159. KLMA_80181 Misfolding
   KLMA 80181 folding -> KLMA 80181 misfolding  (cytoplasm)

16160. KLMA_80181 Misfolding
   KLMA 80181 misfolding -> KLMA 80181 subunit  (cytoplasm)

16161. r_KLMA_80181_subunit_degradation
   562 ATP + 562 H2O + KLMA 80181 subunit -> 562 H+ + 562 ADP + 562 phosphate + 14 L-glycine + 25 L-serine + 47 L-glutamate + 10 L-glutamine + 36 L-aspartate + 63 L-alanine + 16 L-asparagine + 24 L-arginine + 14 L-threonine + L-cysteine + 6 L-tryptophan + 5 L-methionine + 27 L-leucine + 20 L-valine + 14 L-isoleucine + 58 L-lysine + 16 L-proline + 9 L-histidine + 20 L-phenylalanine + 9 L-tyrosine  (cytoplasm)

16162. KLMA_80182_Post_translation_PSTA_sec_RAC_complex
   KLMA 80182 peptide -> KLMA 80182 translocate 1  (cytoplasm)

16163. KLMA_80182_Post_translation_PSTA_sec_Ssa1_Ydj1_Snl1_complex
   ATP + H2O + KLMA 80182 translocate 1 -> H+ + ADP + phosphate + KLMA 80182 translocate 2  (cytoplasm)

16164. KLMA_80182_Post_translation_PSTA_sec_SEC61SEC63C_complex
   KLMA 80182 translocate 2 -> KLMA 80182 translocate 3  (cytoplasm)

16165. KLMA_80362 signal peptide recognition
   KLMA 80362 peptide -> KLMA 80362 translocate 1  (cytoplasm)

16166. KLMA_80362 signal peptide recognition
   KLMA 80362 translocate 1 -> KLMA 80362 translocate 2  (cytoplasm)

16167. Biding of KLMA_80362-SRPC-SRC to the translocator SEC61C SRCPC and SRC dissociation
   2 H2O + 2 GTP + KLMA 80362 translocate 2 -> H+ + 2 phosphate + 2 GDP + KLMA 80362 translocate 3  (cytoplasm)

16168. Biding of KLMA_80362-SRPC-SRC to the translocator SEC61C alternative SRCPC and SRC dissociation
   2 H2O + 2 GTP + KLMA 80362 translocate 2 -> H+ + 2 phosphate + 2 GDP + KLMA 80362 translocate 3  (cytoplasm)

16169. r_KLMA_10049_peptide_translation
   1043 ATP + 2086 H2O + 1043 GTP + 36 Val-tRNA(Val) + 28 Ile-tRNA(Ile) + 41 Leu-tRNA(Leu) + 4 Trp-tRNA(Trp) + 6 Met-tRNA(Met) + 6 Cys-tRNA(Cys) + 12 His-tRNA(His) + 25 Tyr-tRNA(Tyr) + 51 Ala-tRNA(Ala) + 20 Asn-tRNA(Asn) + 19 Gln-tRNA(Gln) + 26 Gly-tRNA(Gly) + 46 Lys-tRNA(Lys) + 27 Phe-tRNA(Phe) + 31 Pro-tRNA(Pro) + 14 Ser-tRNA(Ser) + 18 Thr-tRNA(Thr) + 39 Asp-tRNA(Asp) + 11 s_0428 + 61 s_0748 -> 2086 H+ + 1043 ADP + 2086 phosphate + 1043 GDP + 36 tRNA(Val), cytoplasmic + 28 tRNA(Ile), cytoplasmic + 41 tRNA(Leu), cytoplasmic + 4 tRNA(Trp), cytoplasmic + 6 tRNA(Met), cytoplasmic + 6 tRNA(Cys), cytoplasmic + 12 tRNA(His), cytoplasmic + 25 tRNA(Tyr), cytoplasmic + 51 tRNA(Ala), cytoplasmic + 20 tRNA(Asn), cytoplasmic + 19 tRNA(Gln), cytoplasmic + 26 tRNA(Gly), cytoplasmic + 46 tRNA(Lys), cytoplasmic + 27 tRNA(Phe), cytoplasmic + 31 tRNA(Pro), cytoplasmic + 14 tRNA(Ser), cytoplasmic + 18 tRNA(Thr), cytoplasmic + 39 tRNA(Asp), cytoplasmic + 11 s_1583 + 61 s_1591 + KLMA 10049 peptide  (cytoplasm)

16170. r_KLMA_10094_peptide_translation
   697 ATP + 1394 H2O + 697 GTP + 22 Val-tRNA(Val) + 22 Ile-tRNA(Ile) + 45 Leu-tRNA(Leu) + 7 Trp-tRNA(Trp) + 9 Met-tRNA(Met) + 12 Cys-tRNA(Cys) + 13 His-tRNA(His) + 15 Tyr-tRNA(Tyr) + 19 Ala-tRNA(Ala) + 12 Asn-tRNA(Asn) + 12 Gln-tRNA(Gln) + 14 Gly-tRNA(Gly) + 16 Lys-tRNA(Lys) + 33 Phe-tRNA(Phe) + 9 Pro-tRNA(Pro) + 24 Ser-tRNA(Ser) + 15 Thr-tRNA(Thr) + 22 Asp-tRNA(Asp) + 17 s_0428 + 10 s_0748 -> 1394 H+ + 697 ADP + 1394 phosphate + 697 GDP + 22 tRNA(Val), cytoplasmic + 22 tRNA(Ile), cytoplasmic + 45 tRNA(Leu), cytoplasmic + 7 tRNA(Trp), cytoplasmic + 9 tRNA(Met), cytoplasmic + 12 tRNA(Cys), cytoplasmic + 13 tRNA(His), cytoplasmic + 15 tRNA(Tyr), cytoplasmic + 19 tRNA(Ala), cytoplasmic + 12 tRNA(Asn), cytoplasmic + 12 tRNA(Gln), cytoplasmic + 14 tRNA(Gly), cytoplasmic + 16 tRNA(Lys), cytoplasmic + 33 tRNA(Phe), cytoplasmic + 9 tRNA(Pro), cytoplasmic + 24 tRNA(Ser), cytoplasmic + 15 tRNA(Thr), cytoplasmic + 22 tRNA(Asp), cytoplasmic + 17 s_1583 + 10 s_1591 + KLMA 10094 peptide  (cytoplasm)

16171. r_KLMA_10112_peptide_translation
   699 ATP + 1398 H2O + 699 GTP + 21 Val-tRNA(Val) + 22 Ile-tRNA(Ile) + 29 Leu-tRNA(Leu) + Trp-tRNA(Trp) + 11 Met-tRNA(Met) + 2 Cys-tRNA(Cys) + 2 His-tRNA(His) + 11 Tyr-tRNA(Tyr) + 15 Ala-tRNA(Ala) + 20 Asn-tRNA(Asn) + 17 Gln-tRNA(Gln) + 25 Gly-tRNA(Gly) + 34 Lys-tRNA(Lys) + 19 Phe-tRNA(Phe) + 26 Pro-tRNA(Pro) + 26 Ser-tRNA(Ser) + 12 Thr-tRNA(Thr) + 19 Asp-tRNA(Asp) + 11 s_0428 + 26 s_0748 -> 1398 H+ + 699 ADP + 1398 phosphate + 699 GDP + 21 tRNA(Val), cytoplasmic + 22 tRNA(Ile), cytoplasmic + 29 tRNA(Leu), cytoplasmic + tRNA(Trp), cytoplasmic + 11 tRNA(Met), cytoplasmic + 2 tRNA(Cys), cytoplasmic + 2 tRNA(His), cytoplasmic + 11 tRNA(Tyr), cytoplasmic + 15 tRNA(Ala), cytoplasmic + 20 tRNA(Asn), cytoplasmic + 17 tRNA(Gln), cytoplasmic + 25 tRNA(Gly), cytoplasmic + 34 tRNA(Lys), cytoplasmic + 19 tRNA(Phe), cytoplasmic + 26 tRNA(Pro), cytoplasmic + 26 tRNA(Ser), cytoplasmic + 12 tRNA(Thr), cytoplasmic + 19 tRNA(Asp), cytoplasmic + 11 s_1583 + 26 s_1591 + KLMA 10112 peptide  (cytoplasm)

16172. r_KLMA_10371_peptide_translation
   821 ATP + 1642 H2O + 821 GTP + 30 Val-tRNA(Val) + 26 Ile-tRNA(Ile) + 38 Leu-tRNA(Leu) + 5 Trp-tRNA(Trp) + 7 Met-tRNA(Met) + 2 Cys-tRNA(Cys) + 13 His-tRNA(His) + 21 Tyr-tRNA(Tyr) + 22 Ala-tRNA(Ala) + 18 Asn-tRNA(Asn) + 16 Gln-tRNA(Gln) + 17 Gly-tRNA(Gly) + 37 Lys-tRNA(Lys) + 23 Phe-tRNA(Phe) + 23 Pro-tRNA(Pro) + 38 Ser-tRNA(Ser) + 17 Thr-tRNA(Thr) + 19 Asp-tRNA(Asp) + 16 s_0428 + 22 s_0748 -> 1642 H+ + 821 ADP + 1642 phosphate + 821 GDP + 30 tRNA(Val), cytoplasmic + 26 tRNA(Ile), cytoplasmic + 38 tRNA(Leu), cytoplasmic + 5 tRNA(Trp), cytoplasmic + 7 tRNA(Met), cytoplasmic + 2 tRNA(Cys), cytoplasmic + 13 tRNA(His), cytoplasmic + 21 tRNA(Tyr), cytoplasmic + 22 tRNA(Ala), cytoplasmic + 18 tRNA(Asn), cytoplasmic + 16 tRNA(Gln), cytoplasmic + 17 tRNA(Gly), cytoplasmic + 37 tRNA(Lys), cytoplasmic + 23 tRNA(Phe), cytoplasmic + 23 tRNA(Pro), cytoplasmic + 38 tRNA(Ser), cytoplasmic + 17 tRNA(Thr), cytoplasmic + 19 tRNA(Asp), cytoplasmic + 16 s_1583 + 22 s_1591 + KLMA 10371 peptide  (cytoplasm)

16173. r_KLMA_10400_peptide_translation
   433 ATP + 866 H2O + 433 GTP + 16 Val-tRNA(Val) + 11 Ile-tRNA(Ile) + 25 Leu-tRNA(Leu) + 2 Trp-tRNA(Trp) + 4 Met-tRNA(Met) + 2 His-tRNA(His) + 3 Tyr-tRNA(Tyr) + 25 Ala-tRNA(Ala) + 6 Asn-tRNA(Asn) + 8 Gln-tRNA(Gln) + 6 Gly-tRNA(Gly) + 21 Lys-tRNA(Lys) + 6 Phe-tRNA(Phe) + 18 Pro-tRNA(Pro) + 14 Ser-tRNA(Ser) + 13 Thr-tRNA(Thr) + 13 Asp-tRNA(Asp) + 6 s_0428 + 17 s_0748 -> 866 H+ + 433 ADP + 866 phosphate + 433 GDP + 16 tRNA(Val), cytoplasmic + 11 tRNA(Ile), cytoplasmic + 25 tRNA(Leu), cytoplasmic + 2 tRNA(Trp), cytoplasmic + 4 tRNA(Met), cytoplasmic + 2 tRNA(His), cytoplasmic + 3 tRNA(Tyr), cytoplasmic + 25 tRNA(Ala), cytoplasmic + 6 tRNA(Asn), cytoplasmic + 8 tRNA(Gln), cytoplasmic + 6 tRNA(Gly), cytoplasmic + 21 tRNA(Lys), cytoplasmic + 6 tRNA(Phe), cytoplasmic + 18 tRNA(Pro), cytoplasmic + 14 tRNA(Ser), cytoplasmic + 13 tRNA(Thr), cytoplasmic + 13 tRNA(Asp), cytoplasmic + 6 s_1583 + 17 s_1591 + KLMA 10400 peptide  (cytoplasm)

16174. r_KLMA_10441_peptide_translation
   367 ATP + 734 H2O + 367 GTP + 12 Val-tRNA(Val) + 12 Ile-tRNA(Ile) + 23 Leu-tRNA(Leu) + 4 Trp-tRNA(Trp) + 6 Met-tRNA(Met) + 2 Cys-tRNA(Cys) + 3 His-tRNA(His) + 11 Tyr-tRNA(Tyr) + 9 Ala-tRNA(Ala) + 5 Asn-tRNA(Asn) + 10 Gln-tRNA(Gln) + 9 Gly-tRNA(Gly) + 12 Lys-tRNA(Lys) + 18 Phe-tRNA(Phe) + 7 Pro-tRNA(Pro) + 8 Ser-tRNA(Ser) + 7 Thr-tRNA(Thr) + 7 Asp-tRNA(Asp) + 9 s_0428 + 9 s_0748 -> 734 H+ + 367 ADP + 734 phosphate + 367 GDP + 12 tRNA(Val), cytoplasmic + 12 tRNA(Ile), cytoplasmic + 23 tRNA(Leu), cytoplasmic + 4 tRNA(Trp), cytoplasmic + 6 tRNA(Met), cytoplasmic + 2 tRNA(Cys), cytoplasmic + 3 tRNA(His), cytoplasmic + 11 tRNA(Tyr), cytoplasmic + 9 tRNA(Ala), cytoplasmic + 5 tRNA(Asn), cytoplasmic + 10 tRNA(Gln), cytoplasmic + 9 tRNA(Gly), cytoplasmic + 12 tRNA(Lys), cytoplasmic + 18 tRNA(Phe), cytoplasmic + 7 tRNA(Pro), cytoplasmic + 8 tRNA(Ser), cytoplasmic + 7 tRNA(Thr), cytoplasmic + 7 tRNA(Asp), cytoplasmic + 9 s_1583 + 9 s_1591 + KLMA 10441 peptide  (cytoplasm)

16175. r_KLMA_10448_peptide_translation
   435 ATP + 870 H2O + 435 GTP + 19 Val-tRNA(Val) + 12 Ile-tRNA(Ile) + 20 Leu-tRNA(Leu) + 3 Trp-tRNA(Trp) + 7 Met-tRNA(Met) + 3 Cys-tRNA(Cys) + 4 His-tRNA(His) + 8 Tyr-tRNA(Tyr) + 12 Ala-tRNA(Ala) + 8 Asn-tRNA(Asn) + 15 Gln-tRNA(Gln) + 13 Gly-tRNA(Gly) + 14 Lys-tRNA(Lys) + 13 Phe-tRNA(Phe) + 3 Pro-tRNA(Pro) + 20 Ser-tRNA(Ser) + 9 Thr-tRNA(Thr) + 10 Asp-tRNA(Asp) + 12 s_0428 + 12 s_0748 -> 870 H+ + 435 ADP + 870 phosphate + 435 GDP + 19 tRNA(Val), cytoplasmic + 12 tRNA(Ile), cytoplasmic + 20 tRNA(Leu), cytoplasmic + 3 tRNA(Trp), cytoplasmic + 7 tRNA(Met), cytoplasmic + 3 tRNA(Cys), cytoplasmic + 4 tRNA(His), cytoplasmic + 8 tRNA(Tyr), cytoplasmic + 12 tRNA(Ala), cytoplasmic + 8 tRNA(Asn), cytoplasmic + 15 tRNA(Gln), cytoplasmic + 13 tRNA(Gly), cytoplasmic + 14 tRNA(Lys), cytoplasmic + 13 tRNA(Phe), cytoplasmic + 3 tRNA(Pro), cytoplasmic + 20 tRNA(Ser), cytoplasmic + 9 tRNA(Thr), cytoplasmic + 10 tRNA(Asp), cytoplasmic + 12 s_1583 + 12 s_1591 + KLMA 10448 peptide  (cytoplasm)

16176. r_KLMA_10478_peptide_translation
   1261 ATP + 2522 H2O + 1261 GTP + 34 Val-tRNA(Val) + 33 Ile-tRNA(Ile) + 72 Leu-tRNA(Leu) + 10 Trp-tRNA(Trp) + 14 Met-tRNA(Met) + 8 Cys-tRNA(Cys) + 15 His-tRNA(His) + 19 Tyr-tRNA(Tyr) + 35 Ala-tRNA(Ala) + 32 Asn-tRNA(Asn) + 13 Gln-tRNA(Gln) + 29 Gly-tRNA(Gly) + 40 Lys-tRNA(Lys) + 31 Phe-tRNA(Phe) + 37 Pro-tRNA(Pro) + 63 Ser-tRNA(Ser) + 40 Thr-tRNA(Thr) + 35 Asp-tRNA(Asp) + 22 s_0428 + 48 s_0748 -> 2522 H+ + 1261 ADP + 2522 phosphate + 1261 GDP + 34 tRNA(Val), cytoplasmic + 33 tRNA(Ile), cytoplasmic + 72 tRNA(Leu), cytoplasmic + 10 tRNA(Trp), cytoplasmic + 14 tRNA(Met), cytoplasmic + 8 tRNA(Cys), cytoplasmic + 15 tRNA(His), cytoplasmic + 19 tRNA(Tyr), cytoplasmic + 35 tRNA(Ala), cytoplasmic + 32 tRNA(Asn), cytoplasmic + 13 tRNA(Gln), cytoplasmic + 29 tRNA(Gly), cytoplasmic + 40 tRNA(Lys), cytoplasmic + 31 tRNA(Phe), cytoplasmic + 37 tRNA(Pro), cytoplasmic + 63 tRNA(Ser), cytoplasmic + 40 tRNA(Thr), cytoplasmic + 35 tRNA(Asp), cytoplasmic + 22 s_1583 + 48 s_1591 + KLMA 10478 peptide  (cytoplasm)

16177. r_KLMA_10480_peptide_translation
   1669 ATP + 3338 H2O + 1669 GTP + 54 Val-tRNA(Val) + 56 Ile-tRNA(Ile) + 90 Leu-tRNA(Leu) + 5 Trp-tRNA(Trp) + 13 Met-tRNA(Met) + 10 Cys-tRNA(Cys) + 15 His-tRNA(His) + 23 Tyr-tRNA(Tyr) + 58 Ala-tRNA(Ala) + 42 Asn-tRNA(Asn) + 28 Gln-tRNA(Gln) + 15 Gly-tRNA(Gly) + 49 Lys-tRNA(Lys) + 34 Phe-tRNA(Phe) + 34 Pro-tRNA(Pro) + 95 Ser-tRNA(Ser) + 33 Thr-tRNA(Thr) + 73 Asp-tRNA(Asp) + 39 s_0428 + 68 s_0748 -> 3338 H+ + 1669 ADP + 3338 phosphate + 1669 GDP + 54 tRNA(Val), cytoplasmic + 56 tRNA(Ile), cytoplasmic + 90 tRNA(Leu), cytoplasmic + 5 tRNA(Trp), cytoplasmic + 13 tRNA(Met), cytoplasmic + 10 tRNA(Cys), cytoplasmic + 15 tRNA(His), cytoplasmic + 23 tRNA(Tyr), cytoplasmic + 58 tRNA(Ala), cytoplasmic + 42 tRNA(Asn), cytoplasmic + 28 tRNA(Gln), cytoplasmic + 15 tRNA(Gly), cytoplasmic + 49 tRNA(Lys), cytoplasmic + 34 tRNA(Phe), cytoplasmic + 34 tRNA(Pro), cytoplasmic + 95 tRNA(Ser), cytoplasmic + 33 tRNA(Thr), cytoplasmic + 73 tRNA(Asp), cytoplasmic + 39 s_1583 + 68 s_1591 + KLMA 10480 peptide  (cytoplasm)

16178. r_KLMA_10548_peptide_translation
   1961 ATP + 3922 H2O + 1961 GTP + 73 Val-tRNA(Val) + 84 Ile-tRNA(Ile) + 102 Leu-tRNA(Leu) + 27 Trp-tRNA(Trp) + 26 Met-tRNA(Met) + 9 Cys-tRNA(Cys) + 28 His-tRNA(His) + 46 Tyr-tRNA(Tyr) + 54 Ala-tRNA(Ala) + 33 Asn-tRNA(Asn) + 24 Gln-tRNA(Gln) + 47 Gly-tRNA(Gly) + 33 Lys-tRNA(Lys) + 59 Phe-tRNA(Phe) + 43 Pro-tRNA(Pro) + 72 Ser-tRNA(Ser) + 76 Thr-tRNA(Thr) + 56 Asp-tRNA(Asp) + 34 s_0428 + 54 s_0748 -> 3922 H+ + 1961 ADP + 3922 phosphate + 1961 GDP + 73 tRNA(Val), cytoplasmic + 84 tRNA(Ile), cytoplasmic + 102 tRNA(Leu), cytoplasmic + 27 tRNA(Trp), cytoplasmic + 26 tRNA(Met), cytoplasmic + 9 tRNA(Cys), cytoplasmic + 28 tRNA(His), cytoplasmic + 46 tRNA(Tyr), cytoplasmic + 54 tRNA(Ala), cytoplasmic + 33 tRNA(Asn), cytoplasmic + 24 tRNA(Gln), cytoplasmic + 47 tRNA(Gly), cytoplasmic + 33 tRNA(Lys), cytoplasmic + 59 tRNA(Phe), cytoplasmic + 43 tRNA(Pro), cytoplasmic + 72 tRNA(Ser), cytoplasmic + 76 tRNA(Thr), cytoplasmic + 56 tRNA(Asp), cytoplasmic + 34 s_1583 + 54 s_1591 + KLMA 10548 peptide  (cytoplasm)

16179. r_KLMA_10585_peptide_translation
   777 ATP + 1554 H2O + 777 GTP + 14 Val-tRNA(Val) + 11 Ile-tRNA(Ile) + 24 Leu-tRNA(Leu) + Trp-tRNA(Trp) + 17 Met-tRNA(Met) + 4 His-tRNA(His) + 4 Tyr-tRNA(Tyr) + 52 Ala-tRNA(Ala) + 25 Asn-tRNA(Asn) + 27 Gln-tRNA(Gln) + 50 Gly-tRNA(Gly) + 8 Lys-tRNA(Lys) + 18 Phe-tRNA(Phe) + 25 Pro-tRNA(Pro) + 41 Ser-tRNA(Ser) + 17 Thr-tRNA(Thr) + 19 Asp-tRNA(Asp) + 15 s_0428 + 16 s_0748 -> 1554 H+ + 777 ADP + 1554 phosphate + 777 GDP + 14 tRNA(Val), cytoplasmic + 11 tRNA(Ile), cytoplasmic + 24 tRNA(Leu), cytoplasmic + tRNA(Trp), cytoplasmic + 17 tRNA(Met), cytoplasmic + 4 tRNA(His), cytoplasmic + 4 tRNA(Tyr), cytoplasmic + 52 tRNA(Ala), cytoplasmic + 25 tRNA(Asn), cytoplasmic + 27 tRNA(Gln), cytoplasmic + 50 tRNA(Gly), cytoplasmic + 8 tRNA(Lys), cytoplasmic + 18 tRNA(Phe), cytoplasmic + 25 tRNA(Pro), cytoplasmic + 41 tRNA(Ser), cytoplasmic + 17 tRNA(Thr), cytoplasmic + 19 tRNA(Asp), cytoplasmic + 15 s_1583 + 16 s_1591 + KLMA 10585 peptide  (cytoplasm)

16180. r_KLMA_10588_peptide_translation
   553 ATP + 1106 H2O + 553 GTP + 18 Val-tRNA(Val) + 16 Ile-tRNA(Ile) + 20 Leu-tRNA(Leu) + 9 Met-tRNA(Met) + 2 Cys-tRNA(Cys) + 7 His-tRNA(His) + 5 Tyr-tRNA(Tyr) + 20 Ala-tRNA(Ala) + 7 Asn-tRNA(Asn) + 16 Gln-tRNA(Gln) + 19 Gly-tRNA(Gly) + 23 Lys-tRNA(Lys) + 10 Phe-tRNA(Phe) + 24 Pro-tRNA(Pro) + 19 Ser-tRNA(Ser) + 10 Thr-tRNA(Thr) + 17 Asp-tRNA(Asp) + 14 s_0428 + 20 s_0748 -> 1106 H+ + 553 ADP + 1106 phosphate + 553 GDP + 18 tRNA(Val), cytoplasmic + 16 tRNA(Ile), cytoplasmic + 20 tRNA(Leu), cytoplasmic + 9 tRNA(Met), cytoplasmic + 2 tRNA(Cys), cytoplasmic + 7 tRNA(His), cytoplasmic + 5 tRNA(Tyr), cytoplasmic + 20 tRNA(Ala), cytoplasmic + 7 tRNA(Asn), cytoplasmic + 16 tRNA(Gln), cytoplasmic + 19 tRNA(Gly), cytoplasmic + 23 tRNA(Lys), cytoplasmic + 10 tRNA(Phe), cytoplasmic + 24 tRNA(Pro), cytoplasmic + 19 tRNA(Ser), cytoplasmic + 10 tRNA(Thr), cytoplasmic + 17 tRNA(Asp), cytoplasmic + 14 s_1583 + 20 s_1591 + KLMA 10588 peptide  (cytoplasm)

16181. r_KLMA_10618_peptide_translation
   341 ATP + 682 H2O + 341 GTP + 11 Val-tRNA(Val) + 10 Ile-tRNA(Ile) + 17 Leu-tRNA(Leu) + 3 Trp-tRNA(Trp) + 2 Met-tRNA(Met) + Cys-tRNA(Cys) + 2 His-tRNA(His) + 10 Tyr-tRNA(Tyr) + 10 Ala-tRNA(Ala) + 8 Asn-tRNA(Asn) + 12 Gln-tRNA(Gln) + 8 Gly-tRNA(Gly) + 18 Lys-tRNA(Lys) + 14 Phe-tRNA(Phe) + 2 Pro-tRNA(Pro) + 13 Ser-tRNA(Ser) + 10 Thr-tRNA(Thr) + 4 Asp-tRNA(Asp) + 3 s_0428 + 12 s_0748 -> 682 H+ + 341 ADP + 682 phosphate + 341 GDP + 11 tRNA(Val), cytoplasmic + 10 tRNA(Ile), cytoplasmic + 17 tRNA(Leu), cytoplasmic + 3 tRNA(Trp), cytoplasmic + 2 tRNA(Met), cytoplasmic + tRNA(Cys), cytoplasmic + 2 tRNA(His), cytoplasmic + 10 tRNA(Tyr), cytoplasmic + 10 tRNA(Ala), cytoplasmic + 8 tRNA(Asn), cytoplasmic + 12 tRNA(Gln), cytoplasmic + 8 tRNA(Gly), cytoplasmic + 18 tRNA(Lys), cytoplasmic + 14 tRNA(Phe), cytoplasmic + 2 tRNA(Pro), cytoplasmic + 13 tRNA(Ser), cytoplasmic + 10 tRNA(Thr), cytoplasmic + 4 tRNA(Asp), cytoplasmic + 3 s_1583 + 12 s_1591 + KLMA 10618 peptide  (cytoplasm)

16182. r_KLMA_10706_peptide_translation
   781 ATP + 1562 H2O + 781 GTP + 20 Val-tRNA(Val) + 18 Ile-tRNA(Ile) + 31 Leu-tRNA(Leu) + 11 Met-tRNA(Met) + 4 Cys-tRNA(Cys) + 8 His-tRNA(His) + 6 Tyr-tRNA(Tyr) + 49 Ala-tRNA(Ala) + 18 Asn-tRNA(Asn) + 22 Gln-tRNA(Gln) + 23 Gly-tRNA(Gly) + 16 Lys-tRNA(Lys) + 11 Phe-tRNA(Phe) + 18 Pro-tRNA(Pro) + 27 Ser-tRNA(Ser) + 29 Thr-tRNA(Thr) + 23 Asp-tRNA(Asp) + 13 s_0428 + 43 s_0748 -> 1562 H+ + 781 ADP + 1562 phosphate + 781 GDP + 20 tRNA(Val), cytoplasmic + 18 tRNA(Ile), cytoplasmic + 31 tRNA(Leu), cytoplasmic + 11 tRNA(Met), cytoplasmic + 4 tRNA(Cys), cytoplasmic + 8 tRNA(His), cytoplasmic + 6 tRNA(Tyr), cytoplasmic + 49 tRNA(Ala), cytoplasmic + 18 tRNA(Asn), cytoplasmic + 22 tRNA(Gln), cytoplasmic + 23 tRNA(Gly), cytoplasmic + 16 tRNA(Lys), cytoplasmic + 11 tRNA(Phe), cytoplasmic + 18 tRNA(Pro), cytoplasmic + 27 tRNA(Ser), cytoplasmic + 29 tRNA(Thr), cytoplasmic + 23 tRNA(Asp), cytoplasmic + 13 s_1583 + 43 s_1591 + KLMA 10706 peptide  (cytoplasm)

16183. r_KLMA_10729_peptide_translation
   2757 ATP + 5514 H2O + 2757 GTP + 88 Val-tRNA(Val) + 114 Ile-tRNA(Ile) + 177 Leu-tRNA(Leu) + 9 Trp-tRNA(Trp) + 19 Met-tRNA(Met) + 19 Cys-tRNA(Cys) + 24 His-tRNA(His) + 37 Tyr-tRNA(Tyr) + 72 Ala-tRNA(Ala) + 81 Asn-tRNA(Asn) + 54 Gln-tRNA(Gln) + 50 Gly-tRNA(Gly) + 95 Lys-tRNA(Lys) + 63 Phe-tRNA(Phe) + 50 Pro-tRNA(Pro) + 124 Ser-tRNA(Ser) + 64 Thr-tRNA(Thr) + 108 Asp-tRNA(Asp) + 40 s_0428 + 90 s_0748 -> 5514 H+ + 2757 ADP + 5514 phosphate + 2757 GDP + 88 tRNA(Val), cytoplasmic + 114 tRNA(Ile), cytoplasmic + 177 tRNA(Leu), cytoplasmic + 9 tRNA(Trp), cytoplasmic + 19 tRNA(Met), cytoplasmic + 19 tRNA(Cys), cytoplasmic + 24 tRNA(His), cytoplasmic + 37 tRNA(Tyr), cytoplasmic + 72 tRNA(Ala), cytoplasmic + 81 tRNA(Asn), cytoplasmic + 54 tRNA(Gln), cytoplasmic + 50 tRNA(Gly), cytoplasmic + 95 tRNA(Lys), cytoplasmic + 63 tRNA(Phe), cytoplasmic + 50 tRNA(Pro), cytoplasmic + 124 tRNA(Ser), cytoplasmic + 64 tRNA(Thr), cytoplasmic + 108 tRNA(Asp), cytoplasmic + 40 s_1583 + 90 s_1591 + KLMA 10729 peptide  (cytoplasm)

16184. r_KLMA_10751_peptide_translation
   381 ATP + 762 H2O + 381 GTP + 10 Val-tRNA(Val) + 18 Ile-tRNA(Ile) + 29 Leu-tRNA(Leu) + 7 Trp-tRNA(Trp) + 7 Met-tRNA(Met) + 5 His-tRNA(His) + 15 Tyr-tRNA(Tyr) + 8 Ala-tRNA(Ala) + 4 Asn-tRNA(Asn) + 6 Gln-tRNA(Gln) + 12 Gly-tRNA(Gly) + 9 Lys-tRNA(Lys) + 9 Phe-tRNA(Phe) + 6 Pro-tRNA(Pro) + 15 Ser-tRNA(Ser) + 9 Thr-tRNA(Thr) + 8 Asp-tRNA(Asp) + 7 s_0428 + 6 s_0748 -> 762 H+ + 381 ADP + 762 phosphate + 381 GDP + 10 tRNA(Val), cytoplasmic + 18 tRNA(Ile), cytoplasmic + 29 tRNA(Leu), cytoplasmic + 7 tRNA(Trp), cytoplasmic + 7 tRNA(Met), cytoplasmic + 5 tRNA(His), cytoplasmic + 15 tRNA(Tyr), cytoplasmic + 8 tRNA(Ala), cytoplasmic + 4 tRNA(Asn), cytoplasmic + 6 tRNA(Gln), cytoplasmic + 12 tRNA(Gly), cytoplasmic + 9 tRNA(Lys), cytoplasmic + 9 tRNA(Phe), cytoplasmic + 6 tRNA(Pro), cytoplasmic + 15 tRNA(Ser), cytoplasmic + 9 tRNA(Thr), cytoplasmic + 8 tRNA(Asp), cytoplasmic + 7 s_1583 + 6 s_1591 + KLMA 10751 peptide  (cytoplasm)

16185. r_KLMA_10779_peptide_translation
   4711 ATP + 9422 H2O + 4711 GTP + 158 Val-tRNA(Val) + 112 Ile-tRNA(Ile) + 159 Leu-tRNA(Leu) + 14 Trp-tRNA(Trp) + 30 Met-tRNA(Met) + Cys-tRNA(Cys) + 66 His-tRNA(His) + 61 Tyr-tRNA(Tyr) + 139 Ala-tRNA(Ala) + 155 Asn-tRNA(Asn) + 133 Gln-tRNA(Gln) + 90 Gly-tRNA(Gly) + 140 Lys-tRNA(Lys) + 54 Phe-tRNA(Phe) + 212 Pro-tRNA(Pro) + 305 Ser-tRNA(Ser) + 131 Thr-tRNA(Thr) + 128 Asp-tRNA(Asp) + 63 s_0428 + 204 s_0748 -> 9422 H+ + 4711 ADP + 9422 phosphate + 4711 GDP + 158 tRNA(Val), cytoplasmic + 112 tRNA(Ile), cytoplasmic + 159 tRNA(Leu), cytoplasmic + 14 tRNA(Trp), cytoplasmic + 30 tRNA(Met), cytoplasmic + tRNA(Cys), cytoplasmic + 66 tRNA(His), cytoplasmic + 61 tRNA(Tyr), cytoplasmic + 139 tRNA(Ala), cytoplasmic + 155 tRNA(Asn), cytoplasmic + 133 tRNA(Gln), cytoplasmic + 90 tRNA(Gly), cytoplasmic + 140 tRNA(Lys), cytoplasmic + 54 tRNA(Phe), cytoplasmic + 212 tRNA(Pro), cytoplasmic + 305 tRNA(Ser), cytoplasmic + 131 tRNA(Thr), cytoplasmic + 128 tRNA(Asp), cytoplasmic + 63 s_1583 + 204 s_1591 + KLMA 10779 peptide  (cytoplasm)

16186. r_KLMA_10793_peptide_translation
   495 ATP + 990 H2O + 495 GTP + 14 Val-tRNA(Val) + 13 Ile-tRNA(Ile) + 32 Leu-tRNA(Leu) + 4 Trp-tRNA(Trp) + 4 Met-tRNA(Met) + 4 Cys-tRNA(Cys) + 5 His-tRNA(His) + 14 Tyr-tRNA(Tyr) + 15 Ala-tRNA(Ala) + 8 Asn-tRNA(Asn) + 9 Gln-tRNA(Gln) + 12 Gly-tRNA(Gly) + 25 Lys-tRNA(Lys) + 15 Phe-tRNA(Phe) + 15 Pro-tRNA(Pro) + 19 Ser-tRNA(Ser) + 7 Thr-tRNA(Thr) + 10 Asp-tRNA(Asp) + 11 s_0428 + 11 s_0748 -> 990 H+ + 495 ADP + 990 phosphate + 495 GDP + 14 tRNA(Val), cytoplasmic + 13 tRNA(Ile), cytoplasmic + 32 tRNA(Leu), cytoplasmic + 4 tRNA(Trp), cytoplasmic + 4 tRNA(Met), cytoplasmic + 4 tRNA(Cys), cytoplasmic + 5 tRNA(His), cytoplasmic + 14 tRNA(Tyr), cytoplasmic + 15 tRNA(Ala), cytoplasmic + 8 tRNA(Asn), cytoplasmic + 9 tRNA(Gln), cytoplasmic + 12 tRNA(Gly), cytoplasmic + 25 tRNA(Lys), cytoplasmic + 15 tRNA(Phe), cytoplasmic + 15 tRNA(Pro), cytoplasmic + 19 tRNA(Ser), cytoplasmic + 7 tRNA(Thr), cytoplasmic + 10 tRNA(Asp), cytoplasmic + 11 s_1583 + 11 s_1591 + KLMA 10793 peptide  (cytoplasm)